One subsystem of Marinobacter-adhaerens-HP15-M9 (27410/course-materials), a genome-scale metabolic model of Marinobacter adhaerens HP15: 5 reactions and 10 genes.
The model file names no subsystems; reactions are grouped by the subsystem or pathway that their identifiers have in BiGG, VMH, KEGG or MetaCyc, so a group may be only a fragment of its pathway.

- ATP + L-Glutamate + Ammonium => ADP + L-Glutamine + H+ + Phosphate in the cytosol. Glutamine synthetase (EC 6.3.1.2), encoded by glnA or KQ249_RS08845 or glnT.
- L-Glutamine + H2O => L-Glutamate + Ammonium in the cytosol. Glutaminase (EC 6.3.5.5), encoded by KQ249_RS00145 or pabB.
- L-Glutamate + H2O + NAD+ => 2-Oxoglutarate + H+ + NADH + Ammonium in the cytosol. Glutamate dehydrogenase  NAD (EC 1.4.1.4), encoded by KQ249_RS15485.
- 2-Oxoglutarate + L-Glutamine + H+ + NADH => 2 L-Glutamate + NAD+ in the cytosol. Glutamate synthase  NADH2 (EC 1.4.1.14), encoded by KQ249_RS09770 or KQ249_RS11165.
- 2-Oxoglutarate + L-Glutamine + H+ + NADPH => 2 L-Glutamate + NADP+ in the cytosol. Glutamate synthase (NADPH) (EC 1.4.1.13), encoded by KQ249_RS11165 or (KQ249_RS06540 and gltB).

Genes: glnA, KQ249_RS08845, glnT, KQ249_RS15485, KQ249_RS00145, pabB, KQ249_RS09770, KQ249_RS11165, KQ249_RS06540, gltB

Subsystem: Glutamate metabolism